Tyrosine metabolism in Rhodopseudomonas palustris HaA2
Subsystem of KBase model GCF_000013365.1, a genome-scale metabolic model of Rhodopseudomonas palustris HaA2. It holds 9 reactions and 8 genes.
The model file names no subsystems; reactions are grouped by the subsystem or pathway that their identifiers have in BiGG, VMH, KEGG or MetaCyc, so a group may be only a fragment of its pathway.

1. rxn01203, EC 4.1.2.-
   2,4-Dihydroxyhept-2-enedioate -> Pyruvate + 4-Oxobutanoate  (cytosol)
   Genes: RPB_RS08615

2. 3,4-Dihydroxyphenylacetate:oxygen 2,3-oxidoreductase (decyclizing), EC 1.13.11.15
   O2 + Homoprotocatechuate -> H+ + 5-Carboxymethyl-2-hydroxymuconic semialdehyde  (cytosol)
   Genes: RPB_RS19500

3. 5-carboxymethyl-2-hydroxymuconic-semialdehyde:NAD+ oxidoreductase, EC 1.1.1.312, 1.2.1.45, 1.2.1.60
   H2O + NAD + 5-Carboxymethyl-2-hydroxymuconic semialdehyde -> NADH + 2 H+ + 5-Carboxymethyl-2-hydroxymuconate  (cytosol)
   Genes: RPB_RS08590

4. 5-Carboxymethyl-2-hydroxymuconate delta2,delta4-2-oxo,delta3-isomerase, EC 5.3.3.10
   5-Carboxymethyl-2-hydroxymuconate <-> 5-Carboxy-2-oxohept-3-enedioate  (cytosol)
   Genes: RPB_RS08595

5. 5-Oxopent-3-ene-1,2,5-tricarboxylate carboxy-lyase, EC 4.1.1.68
   H+ + 5-Carboxy-2-oxohept-3-enedioate -> CO2 + 2-Hydroxyhepta-2,4-dienedioate  (cytosol)
   Genes: RPB_RS08580

6. rxn02885, EC 5.3.2.M1, 5.3.3.-
   2-Hydroxyhepta-2,4-dienedioate -> 2-Oxohept-3-enedioate  (cytosol)
   Genes: RPB_RS08580

7. L-tyrosine carboxy-lyase (tyramine-forming), EC 4.1.1.25, 4.1.1.28
   H+ + L-Tyrosine -> CO2 + Tyramine  (cytosol)
   Genes: RPB_RS21580

8. Tyramine:oxygen oxidoreductase(deaminating)(flavin-containing), EC 1.4.3.21, 1.4.3.4, 1.4.3.6
   H2O + O2 + Tyramine -> NH3 + H2O2 + 4-Hydroxyphenylacetaldehyde  (cytosol)
   Genes: RPB_RS05725

9. rxn02883, EC 4.2.1.-
   2,4-Dihydroxyhept-2-enedioate -> H2O + 2-Oxohept-3-enedioate  (cytosol)
   Genes: RPB_RS08600